Nitrogen metabolism in Prevotella shahii DSM 15611 JCM 12083
Subsystem of EMBL GEMs Prevotella shahii DSM 15611 JCM 12083, a genome-scale metabolic model of Prevotella shahii DSM 15611 JCM 12083. It holds 6 reactions and 2 genes.
The model file names no subsystems; reactions are grouped by the subsystem or pathway that their identifiers have in BiGG, VMH, KEGG or MetaCyc, so a group may be only a fragment of its pathway.

- Agmatine + H2O -> H+ + Ammonium + N-Carbamoylputrescine in the cytosol. Agmatine deaminase (EC 3.5.3.12), no gene assigned.
- 2 H+ + 2 H2O + N-Carbamoylputrescine -> Bicarbonate + Ammonium + Putrescine in the cytosol. N-carbamoylputrescine amidohydrolase, encoded by WP_025816640.1.
- Allantoin + H2O -> Allantoate + H+ in the cytosol. Allantoinase (EC 3.5.2.5), encoded by WP_025815256.1.
- 3 Ubiquinol-8 [cytosol] + 2 H+ [periplasm] + Nitrite [periplasm] -> 3 Ubiquinone-8 [cytosol] + 2 H2O [periplasm] + Ammonium [periplasm]. Nitrite Reductase (Ubiquinole-8, periplasm), no gene assigned.
- 3 Menaquinol 8 [cytosol] + 2 H+ [periplasm] + Nitrite [periplasm] -> 3 Menaquinone 8 [cytosol] + 2 H2O [periplasm] + Ammonium [periplasm]. Nitrite Reductase (Menaquinole-8, periplasm), no gene assigned.
- 2 H+ + H2O + (-)-Ureidoglycolate -> CO2 + Glyoxylate + 2 Ammonium in the cytosol. Ureidoglycolate hydrolase (EC 3.5.3.19), no gene assigned.

Genes: WP_025815256.1, WP_025816640.1